output_orthofinder_from_ec042 (PaulineGHG/aucomana): reactive oxygen species degradation
Organism: an organism or community that the file does not name
3 reactions and 6 genes.

- 2 hydrogen peroxide → 2 H2O + dioxygen in the cytosol. (catalase-peroxidase (hydroperoxidase I), encoded by (SF4020) or (SF1496).
- 2 glutathione + hydrogen peroxide → glutathione disulfide + 2 H2O in the cytosol. vitamin B12 transport periplasmic protein (putative glutathione peroxidase), encoded by SF1521.
- 2 superoxide + 2 H+ → hydrogen peroxide + dioxygen in the cytosol. superoxide dismutase, encoded by (SF1673) or (SF1684) or (SF3985).

Genes: SF4020, SF1496, SF1521, SF1673, SF1684, SF3985